halo_metacycmodel_60 (Halo-GEM): UDP-N-acetyl-D-glucosamine biosynthesis II
Organism: an organism that the file does not name
4 reactions and 6 genes.

1. glucokinase;alpha-D-glucopyranose 6-kinase;ATP:D-glucose 6-phosphotransferase;hexokinase (GLUCOKIN-RXN), EC 2.7.1.1, 2.7.1.2
   ATP + D-Glucose → ADP + D-glucose-6-phosphate + H+  (system)
   Genes: g3433

2. phosphohexose isomerase;phosphoglucose isomerase;glucose-6-phosphate isomerase;Glucose-6-phosphate isomerase;glucose 6-phosphate isomerase (PGLUCISOM-RXN), EC 5.3.1.9
   D-glucose-6-phosphate ⇌ beta-D-fructofuranose 6-phosphate  (system)
   Genes: g0457 or g3393

3. glutamine:fructose-6-phosphate amidotransferase;D-glucosamine-6-phosphate synthase;glutaminemdashfructose-6-phosphate transaminase;glucosamine:fructose-6-phosphate aminotransferase;L-glutaminemdashD-fructose-6-phosphate aminotransferase;glucosamine-fructose-6-phosphate aminotransferase (L-GLN-FRUCT-6-P-AMINOTRANS-RXN), EC 2.6.1.16
   beta-D-fructofuranose 6-phosphate + L-glutamine ⇌ D-Glucosamine phosphate + L-glutamate  (system)
   Genes: g0548 or g3043

4. UDP-N-acetylglucosamine pyrophosphorylase;N-acetylglucosamine-1-phosphate uridylyltransferase;N-acetylglucosamine-1-phosphate uridyltransferase;UDP-N-acetylglucosamine diphosphorylase (NAG1P-URIDYLTRANS-RXN), EC 2.7.7.23
   N-acetyl-alpha-D-glucosamine 1-phosphate + H+ + UTP → diphosphate + UDP-N-acetyl-alpha-D-glucosamine  (system)
   Genes: g1881